Biosynthesis of siderophore group nonribosomal peptides in Bacillus amyloliquefaciens subsp. plantarum YAU B9601-Y2
Subsystem of Path2Models BMID000000142655, a genome-scale metabolic model of Bacillus amyloliquefaciens subsp. plantarum YAU B9601-Y2. It holds 3 reactions and 4 genes.
The model assigns no subsystems; reactions are grouped by the KEGG pathway of their KEGG reaction, so a group may be only a fragment of its pathway. Arrows are two-way because the pipeline did not curate directions.

1. chorismate hydroxymutase (MNXR3070_i), EC 5.4.4.2, 5.4.99.6
   chorismate(2-) <=> isochorismate(2-)  (intracellular)
   Genes: BANAU_2995 or BANAU_3093
   KEGG R01717

2. Isochorismate pyruvate-hydrolase (MNXR3071_i), EC 3.3.2.1
   H2O + isochorismate(2-) <=> 2,3-dihydroxy-2,3-dihydrobenzoate + pyruvate  (intracellular)
   Genes: BANAU_3091
   KEGG R03037

3. 2,3-dihydro-2,3-dihydroxybenzoate:NAD+ oxidoreductase (MNXR1542_i), EC 1.3.1.28
   H(+) + NADH(2-) + 2,3-dihydroxybenzoate <=> 2,3-dihydroxy-2,3-dihydrobenzoate + NAD(+)  (intracellular)
   Genes: BANAU_3094
   KEGG R01505

Genes: BANAU_2995, BANAU_3093, BANAU_3094, BANAU_3091